Bifidobacterium longum DJO10A (maitevs/proyecto_redes): Valine, leucine and isoleucine degradation
Organism: Bifidobacterium longum DJO10A
3 reactions and 1 gene.
The model file names no subsystems; reactions are grouped by the subsystem or pathway that their identifiers have in BiGG, VMH, KEGG or MetaCyc, so a group may be only a fragment of its pathway.

1. 2-oxoisovalerate dehydrogenase (acylating; 4-methyl-2-oxopentaoate), EC 1.2.1, 1.2.1.25
   4-methyl-2-oxopentanoate + CoA + NAD+ <=> CO2 + Isovaleryl-CoA + NADH  (cytosol)

2. 2-oxoisovalerate dehydrogenase (acylating; 3-methyl-2-oxopentanoate), EC 1.2.1, 1.2.1.25
   3-methyl-2-oxopentanoate + CoA + NAD+ => (R)2-methylbutyrylCoA + CO2 + NADH  (cytosol)

3. 3-hydroxyacyl-CoA dehydrogenase (2-Methylacetoacetyl-CoA), EC 1.1.1.178, 1.1.1.35
   (2S,3S)-3-hydroxy-2-methylbutanoyl-CoA(4-) + NAD+ <=> 2-methylacetoacetyl-CoA(4-) + H+ + NADH  (cytosol)
   Genes: 6666666_58915_peg_94